SRR22360819_bin.20 (ParkinsonLab/Chicken_microbiome): L-arginine biosynthesis II (acetyl cycle)
Organism: an organism or community that the file does not name
3 reactions and 2 genes.

- 2-Oxoglutarate + N-Acetylornithine <=> L-Glutamate + 2-Acetamido-5-oxopentanoate in the cytosol. N2-Acetyl-L-ornithine:2-oxoglutarate aminotransferase (EC 2.6.1.11, 2.6.1.69), encoded by k141_164754_3177_1999.
- Acetyl-CoA + L-Glutamate => H+ + CoA + N-Acetyl-L-glutamate in the cytosol. Acetyl-CoA:L-glutamate N-acetyltransferase (EC 2.3.1.1), encoded by k141_6596_1339_185.
- L-Glutamate + N-Acetylornithine => N-Acetyl-L-glutamate + Ornithine in the cytosol. N2-Acetyl-L-ornithine:L-glutamate N-acetyltransferase (EC 2.3.1.35), encoded by k141_6596_1339_185.